ABC transporters - Burkholderia oklahomensis C6786
KEGG pathway boc02010
Organism: Burkholderia oklahomensis C6786 (Prokaryotes > Bacteria > Betaproteobacteria > Burkholderia)
Derived from the reference map by orthology, which does not show that the pathway is active here.
Class: Environmental Information Processing > Membrane transport

Interactions and regulation (reference wiring, genes placed by orthology)
  Sulfate/Thiosulfate is linked to the complex of cysA + cysW + cysT + BG90_1237 [cysP] (relation type not given).
  Orthophosphate is linked to the complex of pstB + pstA + pstC + pstS (relation type not given).
  L-Lysine/L-Arginine/L-Ornithine is linked to the complex of BG90_1628 [argT]/BG90_2715 [argT]/BG90_3748 [argT] + BG90_2704 [hisQ]/BG90_5447 [hisQ]/BG90_559 [hisQ] + BG90_2705 [hisM]/BG90_5446 [hisM]/BG90_560 [hisM] + BG90_2706 [hisP]/BG90_5445 [hisP]/BG90_561 [hisP] (relation type not given).
  L-Glutamine is linked to the complex of BG90_4045 [glnQ] + BG90_4046 [glnP] + BG90_4047 [glnH] (relation type not given).
  Orthophosphoric monoester is linked to the complex of phnC + phnE + phnD (relation type not given).
  L-Histidine is linked to the complex of BG90_2706 [hisP]/BG90_5445 [hisP]/BG90_561 [hisP] + BG90_2704 [hisQ]/BG90_5447 [hisQ]/BG90_559 [hisQ] + BG90_2705 [hisM]/BG90_5446 [hisM]/BG90_560 [hisM] + BG90_558 [hisJ] (relation type not given).
  Capsular polysaccharide is linked to the complex of BG90_2269 [kpsM] + BG90_2268 [kpsT] + BG90_2270 [kpsE] (relation type not given).
  Lipopolysaccharide is linked to the complex of BG90_2391 [wzt] + BG90_2390 [wzm] (relation type not given).
  Taurine is linked to the complex of BG90_4936 [tauB] + BG90_4937 [tauC] + tauA (relation type not given).
  Alkanesulfonate is linked to the complex of BG90_1541 [ssuB] group (BG90_1541 [ssuB], BG90_3459 [ssuB], BG90_3512 [ssuB], BG90_5802 [ssuB]) + BG90_1540 [ssuC] group (BG90_1540 [ssuC], BG90_3458 [ssuC], BG90_3513 [ssuC], BG90_5801 [ssuC]) + BG90_1542 [ssuA] group (BG90_1542 [ssuA], BG90_346 [ssuA], BG90_3460 [ssuA], BG90_3898 [ssuA], BG90_5497 [ssuA], BG90_5800 [ssuA], BG90_5803 [ssuA]) (relation type not given).
  L-Glutamate/L-Aspartate is linked to the complex of BG90_2150 [gltL] + BG90_2148 [gltJ] + BG90_2149 [gltK] + BG90_2147 [gltI] (relation type not given).
  Octopine/Nopaline is linked to the complex of BG90_4201 [occP] + BG90_4199 [occQ] + BG90_4200 [occM] + BG90_4198 [occT] (relation type not given).
  Lipo-oligosaccharide is linked to the complex of nodI + BG90_3482 [nodJ] (relation type not given).
  Spermidine/Putrescine is linked to the complex of BG90_1910 [potB] + BG90_1911 [potC] + BG90_1912 [potD] (relation type not given).
  Fe3+ is linked to the complex of BG90_320 [afuC]/BG90_5812 [afuC] + BG90_319 [afuB]/BG90_5811 [afuB] + BG90_318 [afuA]/BG90_5810 [afuA] (relation type not given).
  Molybdate is linked to the complex of BG90_4605 [modC] + modB + modA/BG90_2341 [modA] (relation type not given).
  L-Cystine is linked to the complex of BG90_2462 [tcyC] + BG90_2463 [tcyB]/BG90_3525 [tcyB] + BG90_2464 [tcyA]/BG90_3524 [tcyA] (relation type not given).
  Lipoprotein is linked to the complex of lolD + BG90_2831 [lolC_E_F] (relation type not given).
  Putrescine is linked to the complex of BG90_3264 [potI]/BG90_6028 [potI] + BG90_3262 [potG]/BG90_6026 [potG] + BG90_3261 [potF]/BG90_6025 [potF] + BG90_3263 [potH]/BG90_6027 [potH] (relation type not given).
  2-Aminoethylphosphonate is linked to the complex of phnV + phnT + phnS + phnU (relation type not given).
  Lipopolysaccharide is linked to the complex of lptB + lptG + lptF (relation type not given).
  Maltose/Maltodextrin is linked to BG90_799 [malK] group (BG90_799 [malK], BG90_2471 [msmX], BG90_5202 [msmX], BG90_670 [msmX]) (relation type not given).
  Betaine/Choline/L-Proline is linked to the complex of proV + choW + choX/BG90_5933 [proX] (relation type not given).
  Betaine/Choline/L-Proline is linked to the complex of BG90_3373 [opuA] + BG90_3372 [opuBD]/BG90_3374 [opuBD] + BG90_3371 [opuC] (relation type not given).
  Galactose oligosaccharide/Cyclomaltodextrin/Maltodextrin is linked to BG90_799 [malK] group (relation type not given).
  L-Valine/L-Leucine/L-Isoleucine is linked to the complex of BG90_1531 [livF] group (BG90_1531 [livF], BG90_1593 [livF], BG90_1601 [livF], BG90_3658 [livF], BG90_5911 [livF], BG90_709 [livF]) + BG90_1600 [livG] group (BG90_1600 [livG], BG90_3659 [livG], BG90_1530 [livG], BG90_1592 [livG], BG90_5912 [livG], BG90_710 [livG]) + BG90_1529 [livM] group (BG90_1529 [livM], BG90_1596 [livM], BG90_1600 [livG], BG90_3659 [livG], BG90_5913 [livM], BG90_711 [livM]) + BG90_1528 [livH] group (BG90_1528 [livH], BG90_1595 [livH], BG90_1599 [livH], BG90_3660 [livH], BG90_5914 [livH], BG90_712 [livH]) + braC group (braC, BG90_1527 [livK], BG90_1594 [livK], BG90_1597 [livK], BG90_1598 [livK], BG90_1623 [livK], BG90_1729 [livK], BG90_2693 [livK], BG90_3385 [livK], BG90_400 [livK], BG90_5565 [livK], BG90_5675 [livK], BG90_641 [livK]) (relation type not given).
  Melibiose/Raffinose/Isomaltotriose is linked to BG90_2471 [msmX]/BG90_5202 [msmX]/BG90_670 [msmX] (relation type not given).
  Mannitol/D-Sorbitol is linked to the complex of BG90_799 [malK] group + BG90_801 [smoG] + BG90_802 [smoF] + BG90_803 [smoE] (relation type not given).
  D-Methionine is linked to the complex of BG90_2584 [metN]/BG90_3697 [metN] + BG90_2585 [metI]/BG90_3695 [metI] + BG90_1120 [metQ] group (BG90_1120 [metQ], BG90_2586 [metQ], BG90_3699 [metQ], BG90_3751 [metQ]) (relation type not given).
  Urea is linked to the complex of urtE + urtD + urtC + urtB + BG90_2422 [urtA]/BG90_4755 [urtA] (relation type not given).
  Sucrose/Maltose/alpha,alpha-Trehalose is linked to BG90_2471 [msmX]/BG90_5202 [msmX]/BG90_670 [msmX] (relation type not given).
  Oligopeptide is linked to the complex of BG90_3862 [oppF] + BG90_3863 [oppD] + BG90_3864 [oppC] + BG90_3865 [oppB] + BG90_3866 [oppA] (relation type not given).
  Dipeptide/Heme/5-Aminolevulinate is linked to the complex of BG90_1370 [dppF] + BG90_1371 [dppD] + BG90_1372 [dppC] + BG90_1373 [dppB] + BG90_1213 [dppA]/BG90_1374 [dppA] (relation type not given).
  alpha,alpha-Trehalose/Maltose is linked to BG90_799 [malK] (relation type not given).
  Glutathione is linked to the complex of nikE + BG90_5132 [gsiD] + BG90_5131 [gsiC] + BG90_5130 [gsiB] (relation type not given).
  Cellobiose is linked to BG90_2471 [msmX]/BG90_5202 [msmX]/BG90_670 [msmX] (relation type not given).
  alpha-1,5-L-Arabinobiose/alpha-1,5-L-Arabinotriose/alpha-1,5-L-Arabinotetraose is linked to BG90_2471 [msmX]/BG90_5202 [msmX]/BG90_670 [msmX] (relation type not given).
  Chitobiose is linked to BG90_2471 [msmX]/BG90_5202 [msmX]/BG90_670 [msmX] (relation type not given).
  Phospholipid is linked to the complex of BG90_1185 [mlaF]/BG90_1868 [mlaF] + BG90_1186 [mlaE]/BG90_1869 [mlaE] + BG90_1872 [mlaC]/BG90_4026 [mlaC] + mlaD/BG90_1184 [mlaD] + BG90_1873 [mlaB] (relation type not given).
  Fe(III)hydroxamate is linked to the complex of BG90_3426 [fhuD] + BG90_3428 [fhuB] + BG90_3429 [fhuC] (relation type not given).
  D-Glucose/D-Mannose is linked to the complex of BG90_2471 [msmX]/BG90_5202 [msmX]/BG90_670 [msmX] + BG90_2470 [gtsC] + BG90_2469 [gtsB] + BG90_2468 [gtsA] (relation type not given).
  L-Arabinose is linked to the complex of BG90_2103 [araG] + BG90_2104 [araH] + BG90_2102 [araF] (relation type not given).
  AI-2/D-Ribose/D-Xylose is linked to the complex of ccmA group (ccmA, BG90_3438 [rbsA], BG90_4234 [rbsA], BG90_5412 [rbsA]) + BG90_3437 [rbsC] group (BG90_3437 [rbsC], BG90_3468 [rbsC], BG90_4233 [rbsC], BG90_5413 [rbsC], BG90_5414 [rbsC]) + BG90_3439 [rbsB] group (BG90_3439 [rbsB], BG90_3470 [rbsB], BG90_4232 [rbsB], BG90_5411 [rbsB], BG90_5689 [rbsB]) (relation type not given).
  Xylitol is linked to the complex of BG90_3762 [xltA] + BG90_3761 [xltB] + BG90_3760 [xltC] (relation type not given).
  sn-Glycerol 3-phosphate is linked to the complex of BG90_1852 [ugpC] + BG90_1851 [ugpE] + BG90_1850 [ugpA] + BG90_1849 [ugpB] (relation type not given).

Genes
  BG90_1237: sulfate ABC transporter, sulfate-binding family protein [K02048]
  BG90_3475: sulfate ABC transporter, sulfate-binding family protein [K23163]
  cysT (BG90_3474): sulfate ABC transporter, permease protein CysT [K02046]
  cysW (BG90_3473): sulfate ABC transporter, permease protein CysW [K02047]
  cysA (BG90_3472): sulfate ABC transporter, ATP-binding family protein [K02045; EC 7.3.2.3]
  tauA (BG90_4935): taurine ABC transporter, periplasmic binding protein [K15551]
  BG90_4937: binding--dependent transport system inner membrane component family protein [K15552]
  BG90_4936: ABC transporter family protein [K10831; EC 7.6.2.7]
  BG90_1542: bacterial extracellular solute-binding s, 3 family protein [K15553]
  BG90_346: ABC transporter, substrate-binding, aliphatic sulfonates family protein [K15553]
  BG90_3460: NMT1-like family protein [K15553]
  BG90_3898: NMT1-like family protein [K15553]
  BG90_5497: ABC transporter, substrate-binding, aliphatic sulfonates family protein [K15553]
  BG90_5800: NMT1-like family protein [K15553]
  BG90_5803: ABC transporter, substrate-binding, aliphatic sulfonates family protein [K15553]
  BG90_1540: binding--dependent transport system inner membrane component family protein [K15554]
  BG90_3458: binding--dependent transport system inner membrane component family protein [K15554]
  BG90_3513: binding--dependent transport system inner membrane component family protein [K15554]
  BG90_5801: binding--dependent transport system inner membrane component family protein [K15554]
  BG90_1541: ABC transporter family protein [K15555; EC 7.6.2.14]
  BG90_3459: ABC transporter family protein [K15555; EC 7.6.2.14]
  BG90_3512: ABC transporter family protein [K15555; EC 7.6.2.14]
  BG90_5802: ABC transporter family protein [K15555; EC 7.6.2.14]
  BG90_2341: bacterial extracellular solute-binding family protein [K02020]
  modA (BG90_4608): molybdate ABC transporter, periplasmic molybdate-binding protein [K02020]
  modB (BG90_4607): molybdate ABC transporter, permease protein [K02018]
  BG90_4605: ABC transporter family protein [K02017; EC 7.3.2.5]
  BG90_318: bacterial extracellular solute-binding family protein [K02012]
  BG90_5810: bacterial extracellular solute-binding family protein [K02012]
  BG90_319: binding--dependent transport system inner membrane component family protein [K02011]
  BG90_5811: binding--dependent transport system inner membrane component family protein [K02011]
  BG90_320: ABC transporter family protein [K02010; EC 7.2.2.7]
  BG90_5812: ABC transporter family protein [K02010; EC 7.2.2.7]
  BG90_1912: bacterial extracellular solute-binding family protein [K11069]
  BG90_1911: binding--dependent transport system inner membrane component family protein [K11070]
  BG90_1910: binding--dependent transport system inner membrane component family protein [K11071]
  BG90_3261: bacterial extracellular solute-binding family protein [K11073]
  BG90_6025: bacterial extracellular solute-binding family protein [K11073]
  BG90_3264: binding--dependent transport system inner membrane component family protein [K11074]
  BG90_6028: binding--dependent transport system inner membrane component family protein [K11074]
  BG90_3263: binding--dependent transport system inner membrane component family protein [K11075]
  BG90_6027: binding--dependent transport system inner membrane component family protein [K11075]
  BG90_3262: polyamine ABC transporter, ATP-binding family protein [K11076; EC 7.6.2.16]
  BG90_6026: polyamine ABC transporter, ATP-binding family protein [K11076; EC 7.6.2.16]
  phnS (BG90_6151): 2-aminoethylphosphonate ABC transporter, 2-aminoethylphosphonate binding protein [K11081]
  phnV (BG90_6148): 2-aminoethylphosphonate ABC transport system, membrane component PhnV [K11082]
  phnU (BG90_6149): 2-aminoethylphosphonate ABC transporter, permease protein [K11083]
  phnT (BG90_6150): 2-aminoethylphosphonate ABC transport system, ATP-binding component PhnT [K11084]
  choX (BG90_5032): choline ABC transporter, periplasmic binding family protein [K02002]
  choX (BG90_5925): choline ABC transporter, periplasmic binding family protein [K02002]
  BG90_5933: substrate binding domain of ABC-type glycine betaine transport system family protein [K02002]
  choW (BG90_5030): choline ABC transporter, permease protein [K02001]
  proV (BG90_5029): glycine betaine/L-proline transport ATP binding subunit [K02000; EC 7.6.2.9]
  BG90_3371: substrate binding domain of ABC-type glycine betaine transport system family protein [K05845]
  BG90_3372: binding--dependent transport system inner membrane component family protein [K05846]
  BG90_3374: binding--dependent transport system inner membrane component family protein [K05846]
  BG90_3373: ABC transporter family protein [K05847; EC 7.6.2.9]
  BG90_799: ABC transporter family protein [K10111; EC 7.5.2.-]
  BG90_2471: ABC transporter family protein [K10112; EC 7.5.2.-]
  BG90_5202: ABC transporter family protein [K10112; EC 7.5.2.-]
  BG90_670: ABC transporter family protein [K10112; EC 7.5.2.-]
  BG90_803: bacterial extracellular solute-binding family protein [K10227]
  BG90_802: binding--dependent transport system inner membrane component family protein [K10228]
  BG90_801: binding--dependent transport system inner membrane component family protein [K10229]
  BG90_1872: toluene tolerance, Ttg2 family protein [K07323]
  BG90_4026: toluene tolerance, Ttg2 family protein [K07323]
  BG90_1184: mce related family protein [K02067]
  mlaD (BG90_1870): outer membrane lipid asymmetry maintenance protein MlaD [K02067]
  BG90_1186: ABC transport permease subunit [K02066]
  BG90_1869: ABC transport permease subunit [K02066]
  BG90_1873: STAS domain protein [K07122]
  BG90_1185: miro-like family protein [K02065]
  BG90_1868: ABC transporter family protein [K02065]
  BG90_2468: bacterial extracellular solute-binding family protein [K17315]
  BG90_2469: binding--dependent transport system inner membrane component family protein [K17316]
  BG90_2470: binding--dependent transport system inner membrane component family protein [K17317]
  BG90_3439: periplasmic binding domain protein [K10439]
  BG90_3470: periplasmic binding domain protein [K10439]
  BG90_4232: periplasmic binding domain protein [K10439]
  BG90_5411: ABC sugar (Ribose) transporter, periplasmic substrate-binding subunit [K10439]
  BG90_5689: periplasmic binding domain protein [K10439]
  BG90_3437: branched-chain amino acid transport system / permease component family protein [K10440]
  BG90_3468: branched-chain amino acid transport system / permease component family protein [K10440]
  BG90_4233: branched-chain amino acid transport system / permease component family protein [K10440]
  BG90_5413: branched-chain amino acid transport system / permease component family protein [K10440]
  BG90_5414: branched-chain amino acid transport system / permease component family protein [K10440]
  BG90_3438: ABC transporter family protein [K10441; EC 7.5.2.7]
  ccmA (BG90_3469): heme ABC exporter, ATP-binding protein CcmA [K10441; EC 7.5.2.7]
  BG90_4234: ABC transporter family protein [K10441; EC 7.5.2.7]
  BG90_5412: ABC transporter family protein [K10441; EC 7.5.2.7]
  BG90_2102: periplasmic binding domain protein [K10537]
  BG90_2104: branched-chain amino acid transport system / permease component family protein [K10538]
  BG90_2103: ABC transporter family protein [K10539; EC 7.5.2.12]
  BG90_3760: periplasmic binding domain protein [K17205]
  BG90_3761: branched-chain amino acid transport system / permease component family protein [K17206]
  BG90_3762: ABC transporter family protein [K17207]
  BG90_1849: bacterial extracellular solute-binding family protein [K05813]
  BG90_1850: binding--dependent transport system inner membrane component family protein [K05814]
  BG90_1851: binding--dependent transport system inner membrane component family protein [K05815]
  BG90_1852: ABC transporter family protein [K05816; EC 7.6.2.10]
  pstS (BG90_216): phosphate ABC transporter, phosphate-binding protein PstS [K02040]
  pstC (BG90_215): phosphate ABC transporter, permease protein PstC [K02037]
  pstA (BG90_214): phosphate ABC transporter, permease protein PstA [K02038]
  pstB (BG90_213): phosphate ABC transporter, ATP-binding protein [K02036; EC 7.3.2.1]
  phnD (BG90_4211): phosphate/phosphite/phosphonate ABC transporter, periplasmic binding family protein [K02044]
  phnE (BG90_4209): phosphonate ABC transporter, permease protein PhnE [K02042]
  phnC (BG90_4210): phosphonate ABC transporter, ATP-binding protein [K02041; EC 7.3.2.2]
  BG90_1628: bacterial extracellular solute-binding s, 3 family protein [K10013]
  BG90_2715: lysine-arginine-ornithine-binding periplasmic family protein [K10013]
  BG90_3748: lysine-arginine-ornithine-binding periplasmic family protein [K10013]
  BG90_2705: amino ABC transporter, permease, 3-TM region, His/Glu/Gln/Arg/opine family domain protein [K10015]
  BG90_5446: amino ABC transporter, permease, 3-TM region, His/Glu/Gln/Arg/opine family domain protein [K10015]
  BG90_560: amino ABC transporter, permease, 3-TM region, His/Glu/Gln/Arg/opine family domain protein [K10015]
  BG90_2704: amino ABC transporter, permease, 3-TM region, His/Glu/Gln/Arg/opine family domain protein [K10016]
  BG90_5447: amino ABC transporter, permease, 3-TM region, His/Glu/Gln/Arg/opine family domain protein [K10016]
  BG90_559: amino ABC transporter, permease, 3-TM region, His/Glu/Gln/Arg/opine family domain protein [K10016]
  BG90_2706: ABC transporter family protein [K10017; EC 7.4.2.1]
  BG90_5445: ABC transporter family protein [K10017; EC 7.4.2.1]
  BG90_561: ABC transporter family protein [K10017; EC 7.4.2.1]
  BG90_558: lysine-arginine-ornithine-binding periplasmic family protein [K10014]
  BG90_4047: bacterial extracellular solute-binding s, 3 family protein [K10036]
  BG90_4046: amino ABC transporter, permease, 3-TM region, His/Glu/Gln/Arg/opine family domain protein [K10037]
  BG90_4045: ABC transporter family protein [K10038; EC 7.4.2.1]
  BG90_2147: bacterial extracellular solute-binding s, 3 family protein [K10001]
  BG90_2149: amino ABC transporter, permease, 3-TM region, His/Glu/Gln/Arg/opine family domain protein [K10002]
  BG90_2148: amino ABC transporter, permease, 3-TM region, His/Glu/Gln/Arg/opine family domain protein [K10003]
  BG90_2150: ABC transporter family protein [K10004; EC 7.4.2.1]
  BG90_4198: bacterial extracellular solute-binding s, 3 family protein [K10018]
  BG90_4200: amino ABC transporter, permease, 3-TM region, His/Glu/Gln/Arg/opine family domain protein [K10019]
  BG90_4199: amino ABC transporter, permease, 3-TM region, His/Glu/Gln/Arg/opine family domain protein [K10020]
  BG90_4201: ABC transporter family protein [K10021; EC 7.4.2.1]
  BG90_2464: bacterial extracellular solute-binding s, 3 family protein [K02424]
  BG90_3524: bacterial extracellular solute-binding s, 3 family protein [K02424]
  BG90_2463: amino ABC transporter, permease, 3-TM region, His/Glu/Gln/Arg/opine family domain protein [K10009]
  BG90_3525: amino ABC transporter, permease, 3-TM region, His/Glu/Gln/Arg/opine family domain protein [K10009]
  BG90_2462: ABC transporter family protein [K10010; EC 7.4.2.1]
  BG90_1527: periplasmic binding domain protein [K01999]
  BG90_1594: periplasmic binding domain protein [K01999]
  BG90_1597: periplasmic binding family protein [K01999]
  BG90_1598: receptor ligand binding region family protein [K01999]
  BG90_1623: receptor ligand binding region family protein [K01999]
  BG90_1729: receptor ligand binding region family protein [K01999]
  BG90_2693: receptor ligand binding region family protein [K01999]
  BG90_3385: receptor ligand binding region family protein [K01999]
  BG90_400: periplasmic binding domain protein [K01999]
  BG90_5565: receptor ligand binding region family protein [K01999]
  BG90_5675: receptor ligand binding region family protein [K01999]
  braC (BG90_5915): leucine-, isoleucine-, valine-, threonine-, and alanine-binding protein [K01999]
  BG90_641: receptor ligand binding region family protein [K01999]
  BG90_1528: branched-chain amino acid transport system / permease component family protein [K01997]
  BG90_1595: branched-chain amino acid transport system / permease component family protein [K01997]
  BG90_1599: branched-chain amino acid transport system / permease component family protein [K01997]
  BG90_3660: branched-chain amino acid transport system / permease component family protein [K01997]
  BG90_5914: branched-chain amino acid transport system / permease component family protein [K01997]
  BG90_712: branched-chain amino acid transport system / permease component family protein [K01997]
  BG90_1529: branched-chain amino acid transport system / permease component family protein [K01998]
  BG90_1596: branched-chain amino acid transport system / permease component family protein [K01998]
  BG90_1600: branched-chain amino acid transport system / permease component family protein [K01995, K01998]
  BG90_3659: branched-chain amino acid transport system / permease component family protein [K01995, K01998]
  BG90_5913: branched-chain amino acid transport system / permease component family protein [K01998]
  BG90_711: branched-chain amino acid transport system / permease component family protein [K01998]
  BG90_1530: ABC transporter family protein [K01995]
  BG90_1592: ABC transporter family protein [K01995]
  BG90_5912: ABC transporter family protein [K01995]
  BG90_710: ABC transporter family protein [K01995]
  BG90_1531: ABC transporter family protein [K01996]
  BG90_1593: ABC transporter family protein [K01996]
  BG90_1601: ABC transporter family protein [K01996]
  BG90_3658: ABC transporter family protein [K01996]
  BG90_5911: ABC transporter family protein [K01996]
  BG90_709: ABC transporter family protein [K01996]
  BG90_1120: lipo, YaeC family protein [K02073]
  BG90_2586: lipo, YaeC family protein [K02073]
  BG90_3699: NLPA lipofamily protein [K02073]
  BG90_3751: lipo, YaeC family protein [K02073]
  BG90_2585: binding--dependent transport system inner membrane component family protein [K02072]
  BG90_3695: binding--dependent transport system inner membrane component family protein [K02072]
  BG90_2584: ABC transporter family protein [K02071]
  BG90_3697: ABC transporter family protein [K02071]
  BG90_2422: periplasmic binding domain protein [K11959]
  BG90_4755: periplasmic binding domain protein [K11959]
  urtB (BG90_2421): urea ABC transporter, permease protein UrtB [K11960]
  urtB (BG90_4756): urea ABC transporter, permease protein UrtB [K11960]
  urtC (BG90_2420): urea ABC transporter, permease protein UrtC [K11961]
  urtC (BG90_4757): urea ABC transporter, permease protein UrtC [K11961]
  urtD (BG90_2419): urea ABC transporter, ATP-binding protein UrtD [K11962]
  urtD (BG90_4758): urea ABC transporter, ATP-binding protein UrtD [K11962]
  urtE (BG90_2418): urea ABC transporter, ATP-binding protein UrtE [K11963]
  urtE (BG90_4759): urea ABC transporter, ATP-binding protein UrtE [K11963]
  BG90_3866: bacterial extracellular solute-binding s, 5 Middle family protein [K15580]
  BG90_3865: binding--dependent transport system inner membrane component family protein [K15581]
  BG90_3864: binding--dependent transport system inner membrane component family protein [K15582]
  BG90_3863: hypothetical protein [K15583]
  BG90_3862: hypothetical protein [K10823]
  BG90_1213: bacterial extracellular solute-binding s, 5 Middle family protein [K12368]
  BG90_1374: bacterial extracellular solute-binding s, 5 Middle family protein [K12368]
  BG90_1373: binding--dependent transport system inner membrane component family protein [K12369]
  BG90_1372: binding--dependent transport system inner membrane component family protein [K12370]
  BG90_1371: hypothetical protein [K12371]
  BG90_1370: hypothetical protein [K12372]
  BG90_5130: bacterial extracellular solute-binding s, 5 Middle family protein [K13889]
  BG90_5131: binding--dependent transport system inner membrane component family protein [K13890]
  BG90_5132: binding--dependent transport system inner membrane component family protein [K13891]
  nikE (BG90_5129): nickel import ATP-binding protein NikE [K13892]
  BG90_2928: bacterial extracellular solute-binding s, 5 Middle family protein [K13893]
  BG90_4016: bacterial extracellular solute-binding s, 5 Middle family protein [K13893]
  BG90_2929: binding--dependent transport system inner membrane component family protein [K13894]
  BG90_4015: binding--dependent transport system inner membrane component family protein [K13894]
  BG90_2930: binding--dependent transport system inner membrane component family protein [K13895]
  BG90_4014: binding--dependent transport system inner membrane component family protein [K13895]
  nikE (BG90_2931): nickel import ATP-binding protein NikE [K13896]
  nikE (BG90_4013): nickel import ATP-binding protein NikE [K13896]
  BG90_3426: periplasmic binding family protein [K23227]
  BG90_3428: fecCD transport family protein [K23228]
  BG90_3429: ABC transporter family protein [K10829; EC 7.2.2.16]
  BG90_2270: chain length determinant family protein [K10107]
  BG90_2269: ABC-2 type transporter family protein [K09688]
  BG90_2268: ABC transporter family protein [K09689; EC 7.6.2.12]
  BG90_2390: ABC-2 type transporter family protein [K09690]
  BG90_2391: ABC transporter family protein [K09691; EC 7.5.2.14]
  BG90_3482: ABC-2 type transporter, NodJ family protein [K09694]
  nodI (BG90_3480): nodulation ABC transporter NodI [K09695]
  BG90_2831: liporeleasing system, transmembrane, LolC/E family protein [K09808]
  lolD (BG90_2832): liporeleasing system, ATP-binding protein [K09810; EC 7.6.2.-]
  lptF (BG90_631): LPS export ABC transporter permease LptF [K07091]
  lptG (BG90_632): LPS export ABC transporter permease LptG [K11720]
  lptB (BG90_1052): LPS export ABC transporter ATP-binding protein [K06861; EC 7.5.2.5]
  BG90_3831: ABC transporter family protein [K14698; EC 7.-.-.-]
  BG90_3830: ABC transporter family protein [K14699; EC 7.-.-.-]
  msbA (BG90_475): lipid A export permease/ATP-binding protein MsbA [K11085; EC 7.5.2.6]
  BG90_1938: ABC transporter family protein [K13409]
  BG90_5161: ABC transporter family protein [K13409]
  BG90_938: ABC transporter family protein [K24821]
  BG90_5874: ABC transporter family protein [K05685; EC 7.6.2.-]
  BG90_3422: cyclic peptide transporter family protein [K06160]
  BG90_1863: ABC transporter family protein [K02471]
